Pathway: Fatty acid metabolism - Desmodus rotundus (common vampire bat) (part 2 of 2)
KEGG pathway dro01212
Organism: Desmodus rotundus (common vampire bat) (Eukaryotes > Animals > Mammals > Chiroptera)
Genes are placed on KEGG's reference pathway by orthology. The organism may not use every step.

beta-Oxidation (module M00087, complete in this genome):
(25) Butanoyl-CoA <=> Crotonoyl-CoA. Butanoyl-CoA + FAD <=> FADH2 + Crotonoyl-CoA (R01175, EC 1.3.3.6, 1.3.8.1, 1.3.8.7). Catalysed by acyl-CoA oxidase: ACOX1, ACOX3; butyryl-CoA dehydrogenase: ACADS; acyl-CoA dehydrogenase: ACADM; short-chain 2-methylacyl-CoA dehydrogenase: ACADSB.
(26) Crotonoyl-CoA <=> (S)-3-Hydroxybutanoyl-CoA. (S)-3-Hydroxybutanoyl-CoA <=> Crotonoyl-CoA + H2O (R03026, EC 4.2.1.17). Catalysed by enoyl-CoA hydratase: ECHS1; enoyl-CoA hydratase / 3-hydroxyacyl-CoA dehydrogenase / 3,2-trans-enoyl-CoA isomerase: EHHADH; enoyl-CoA hydratase / long-chain 3-hydroxyacyl-CoA dehydrogenase: HADHA.
(27) (S)-3-Hydroxybutanoyl-CoA <=> Acetoacetyl-CoA. (S)-3-Hydroxybutanoyl-CoA + NAD+ <=> Acetoacetyl-CoA + NADH + H+ (R01975, EC 1.1.1.35). Catalysed by 3-hydroxyacyl-CoA dehydrogenase: HADH; enoyl-CoA hydratase / 3-hydroxyacyl-CoA dehydrogenase / 3,2-trans-enoyl-CoA isomerase: EHHADH.
(28) Acetoacetyl-CoA <=> Acetyl-CoA. 2 Acetyl-CoA <=> CoA + Acetoacetyl-CoA (R00238, EC 2.3.1.16, 2.3.1.9). Catalysed by acetyl-CoA C-acetyltransferase: ACAT2, ACAT1; acetyl-CoA acyltransferase 2: ACAA2; acetyl-CoA acyltransferase: HADHB; acetyl-CoA acyltransferase 1: ACAA1.

Fatty acid elongation in mitochondria (module M00085, complete in this genome):
(1) Acyl-CoA + Acetyl-CoA => 3-Oxoacyl-CoA. Acyl-CoA + Acetyl-CoA <=> CoA + 3-Oxoacyl-CoA (R00391, EC 2.3.1.16). Catalysed by acetyl-CoA acyltransferase 2: ACAA2; acetyl-CoA acyltransferase: HADHB.
(2) 3-Oxoacyl-CoA => (3S)-3-Hydroxyacyl-CoA. (3S)-3-Hydroxyacyl-CoA + NAD+ <=> 3-Oxoacyl-CoA + NADH + H+ (R01778, EC 1.1.1.211, 1.1.1.35). Catalysed by 3-hydroxyacyl-CoA dehydrogenase: HADH; enoyl-CoA hydratase / long-chain 3-hydroxyacyl-CoA dehydrogenase: HADHA.
(3) (3S)-3-Hydroxyacyl-CoA => trans-2,3-Dehydroacyl-CoA. (3S)-3-Hydroxyacyl-CoA <=> trans-2,3-Dehydroacyl-CoA + H2O (R02685, EC 4.2.1.17). Catalysed by enoyl-CoA hydratase: ECHS1; enoyl-CoA hydratase / long-chain 3-hydroxyacyl-CoA dehydrogenase: HADHA.
(4) trans-2,3-Dehydroacyl-CoA => Acyl-CoA. Acyl-CoA + NADP+ <=> trans-2,3-Dehydroacyl-CoA + NADPH + H+ (R07162, EC 1.3.1.38). Catalysed by mitochondrial enoyl-[acyl-carrier protein] reductase / trans-2-enoyl-CoA reductase: MECR.
(5) From the substrate of step 1: Butanoyl-CoA + Acetyl-CoA <=> 3-Oxohexanoyl-CoA. Reaction R01177 (ACAT2, ACAT1, ACAA2, HADHB, ACAA1), as in step 24 of module M00087.
(6) 3-Oxohexanoyl-CoA <=> (S)-Hydroxyhexanoyl-CoA. Reaction R04748 (HADH, EHHADH, HADHA), as in step 23 of module M00087.
(7) (S)-Hydroxyhexanoyl-CoA <=> trans-Hex-2-enoyl-CoA. Reaction R04749 (ECHS1, EHHADH, HADHA), as in step 22 of module M00087.
(8) trans-Hex-2-enoyl-CoA => Hexanoyl-CoA. trans-Hex-2-enoyl-CoA + NADPH + H+ <=> Hexanoyl-CoA + NADP+ (R06985, EC 1.3.1.38). Catalysed by mitochondrial enoyl-[acyl-carrier protein] reductase / trans-2-enoyl-CoA reductase: MECR.
(9) Hexanoyl-CoA + Acetyl-CoA <=> 3-Oxooctanoyl-CoA. Reaction R04747 (ACAA2, HADHB, ACAA1), as in step 20 of module M00087.
(10) 3-Oxooctanoyl-CoA <=> (S)-3-Hydroxyoctanoyl-CoA. Reaction R04745 (HADH, EHHADH, HADHA), as in step 19 of module M00087.
(11) (S)-3-Hydroxyoctanoyl-CoA <=> trans-Oct-2-enoyl-CoA. Reaction R04746 (ECHS1, EHHADH, HADHA), as in step 18 of module M00087.
(12) trans-Oct-2-enoyl-CoA => Octanoyl-CoA. Octanoyl-CoA + NADP+ <=> trans-Oct-2-enoyl-CoA + NADPH + H+ (R03776, EC 1.3.1.38). Catalysed by mitochondrial enoyl-[acyl-carrier protein] reductase / trans-2-enoyl-CoA reductase: MECR.
(13) Octanoyl-CoA + Acetyl-CoA <=> 3-Oxodecanoyl-CoA. Reaction R03778 (ACAA2, HADHB, ACAA1), as in step 16 of module M00087.
(14) 3-Oxodecanoyl-CoA <=> (S)-Hydroxydecanoyl-CoA. Reaction R04743 (HADH, EHHADH, HADHA), as in step 15 of module M00087.
(15) (S)-Hydroxydecanoyl-CoA <=> trans-Dec-2-enoyl-CoA. Reaction R04744 (ECHS1, EHHADH, HADHA), as in step 14 of module M00087.
(16) trans-Dec-2-enoyl-CoA => Decanoyl-CoA. Decanoyl-CoA + NADP+ <=> trans-Dec-2-enoyl-CoA + NADPH + H+ (R04753, EC 1.3.1.38). Catalysed by mitochondrial enoyl-[acyl-carrier protein] reductase / trans-2-enoyl-CoA reductase: MECR.
(17) Decanoyl-CoA + Acetyl-CoA <=> 3-Oxododecanoyl-CoA. Reaction R04742 (ACAA2, HADHB, ACAA1), as in step 12 of module M00087.
(18) 3-Oxododecanoyl-CoA <=> (S)-3-Hydroxydodecanoyl-CoA. Reaction R04741 (HADH, EHHADH, HADHA), as in step 11 of module M00087.
(19) (S)-3-Hydroxydodecanoyl-CoA <=> 2-trans-Dodecenoyl-CoA. Reaction R04170 (ECHS1, EHHADH, HADHA), as in step 10 of module M00087.
(20) 2-trans-Dodecenoyl-CoA => Lauroyl-CoA. Lauroyl-CoA + NADP+ <=> 2-trans-Dodecenoyl-CoA + NADPH + H+ (R03856, EC 1.3.1.38). Catalysed by mitochondrial enoyl-[acyl-carrier protein] reductase / trans-2-enoyl-CoA reductase: MECR.
(21) Lauroyl-CoA + Acetyl-CoA <=> 3-Oxotetradecanoyl-CoA. Reaction R03858 (ACAA2, HADHB, ACAA1), as in step 8 of module M00087.
(22) 3-Oxotetradecanoyl-CoA <=> (S)-3-Hydroxytetradecanoyl-CoA. Reaction R04739 (HADH, EHHADH, HADHA), as in step 7 of module M00087.
(23) (S)-3-Hydroxytetradecanoyl-CoA <=> trans-Tetradec-2-enoyl-CoA. Reaction R04740 (ECHS1, EHHADH, HADHA), as in step 6 of module M00087.
(24) trans-Tetradec-2-enoyl-CoA => Tetradecanoyl-CoA. Tetradecanoyl-CoA + NADP+ <=> trans-Tetradec-2-enoyl-CoA + NADPH + H+ (R03989, EC 1.3.1.38). Catalysed by mitochondrial enoyl-[acyl-carrier protein] reductase / trans-2-enoyl-CoA reductase: MECR.
(25) Tetradecanoyl-CoA + Acetyl-CoA <=> 3-Oxopalmitoyl-CoA. Reaction R03991 (ACAA2, HADHB, ACAA1), as in step 4 of module M00087.
(26) 3-Oxopalmitoyl-CoA <=> (S)-3-Hydroxyhexadecanoyl-CoA. Reaction R04737 (HADH, EHHADH, HADHA), as in step 3 of module M00087.
(27) (S)-3-Hydroxyhexadecanoyl-CoA <=> trans-Hexadec-2-enoyl-CoA. Reaction R04738 (ECHS1, EHHADH, HADHA), as in step 2 of module M00087.
(28) trans-Hexadec-2-enoyl-CoA => Palmitoyl-CoA. Palmitoyl-CoA + NADP+ <=> trans-Hexadec-2-enoyl-CoA + NADPH + H+ (R01278, EC 1.3.1.38). Catalysed by mitochondrial enoyl-[acyl-carrier protein] reductase / trans-2-enoyl-CoA reductase: MECR.

beta-Oxidation, peroxisome, VLCFA (module M00861, complete in this genome):
(1) (6Z,9Z,12Z,15Z,18Z,21Z)-Tetracosahexaenoyl-CoA => (2E,6Z,9Z,12Z,15Z,18Z,21Z)-Tetracosaheptaenoyl-CoA. (6Z,9Z,12Z,15Z,18Z,21Z)-Tetracosahexaenoyl-CoA + Oxygen <=> (2E,6Z,9Z,12Z,15Z,18Z,21Z)-Tetracosaheptaenoyl-CoA + Hydrogen peroxide (R07934, EC 1.3.3.6). Catalysed by acyl-CoA oxidase: ACOX1, ACOX3.
(2) (2E,6Z,9Z,12Z,15Z,18Z,21Z)-Tetracosaheptaenoyl-CoA => (3R,6Z,9Z,12Z,15Z,18Z,21Z)-3-Hydroxytetracosahexaenoyl-CoA. (3R,6Z,9Z,12Z,15Z,18Z,21Z)-3-Hydroxytetracosahexaenoyl-CoA <=> (2E,6Z,9Z,12Z,15Z,18Z,21Z)-Tetracosaheptaenoyl-CoA + H2O (R07935, EC 4.2.1.119). Catalysed by (3R)-3-hydroxyacyl-CoA dehydrogenase / 3a,7a,12a-trihydroxy-5b-cholest-24-enoyl-CoA hydratase / enoyl-CoA hydratase 2: HSD17B4 (112315031).
(3) (3R,6Z,9Z,12Z,15Z,18Z,21Z)-3-Hydroxytetracosahexaenoyl-CoA => (6Z,9Z,12Z,15Z,18Z,21Z)-3-Oxotetracosahexaenoyl-CoA. (3R,6Z,9Z,12Z,15Z,18Z,21Z)-3-Hydroxytetracosahexaenoyl-CoA + NAD+ <=> (6Z,9Z,12Z,15Z,18Z,21Z)-3-Oxotetracosahexaenoyl-CoA + NADH + H+ (R07936, EC 1.1.1.-). Catalysed by (3R)-3-hydroxyacyl-CoA dehydrogenase / 3a,7a,12a-trihydroxy-5b-cholest-24-enoyl-CoA hydratase / enoyl-CoA hydratase 2: HSD17B4.
(4) (6Z,9Z,12Z,15Z,18Z,21Z)-3-Oxotetracosahexaenoyl-CoA => (4Z,7Z,10Z,13Z,16Z,19Z)-Docosahexaenoyl-CoA. (4Z,7Z,10Z,13Z,16Z,19Z)-Docosahexaenoyl-CoA + Acetyl-CoA <=> CoA + (6Z,9Z,12Z,15Z,18Z,21Z)-3-Oxotetracosahexaenoyl-CoA (R07937, EC 2.3.1.16, 2.3.1.176). Catalysed by acetyl-CoA acyltransferase 1: ACAA1; sterol carrier protein 2: SCP2 (112314454).
(5) New starting compound: (6Z,9Z,12Z,15Z,18Z)-Tetracosapentaenoyl-CoA => (2E,6Z,9Z,12Z,15Z,18Z)-Tetracosahexaenoyl-CoA. (6Z,9Z,12Z,15Z,18Z)-Tetracosapentaenoyl-CoA + Oxygen <=> (2E,6Z,9Z,12Z,15Z,18Z)-Tetracosahexaenoyl-CoA + Hydrogen peroxide (R07950, EC 1.3.3.6). Catalysed by acyl-CoA oxidase: ACOX1, ACOX3.
(6) (2E,6Z,9Z,12Z,15Z,18Z)-Tetracosahexaenoyl-CoA => (3R,6Z,9Z,12Z,15Z,18Z)-3-Hydroxytetracosapentaenoyl-CoA. (3R,6Z,9Z,12Z,15Z,18Z)-3-Hydroxytetracosapentaenoyl-CoA <=> (2E,6Z,9Z,12Z,15Z,18Z)-Tetracosahexaenoyl-CoA + H2O (R07951, EC 4.2.1.119). Catalysed by (3R)-3-hydroxyacyl-CoA dehydrogenase / 3a,7a,12a-trihydroxy-5b-cholest-24-enoyl-CoA hydratase / enoyl-CoA hydratase 2: HSD17B4.
(7) (3R,6Z,9Z,12Z,15Z,18Z)-3-Hydroxytetracosapentaenoyl-CoA => (6Z,9Z,12Z,15Z,18Z)-3-Oxotetracosapentaenoyl-CoA. (3R,6Z,9Z,12Z,15Z,18Z)-3-Hydroxytetracosapentaenoyl-CoA + NAD+ <=> (6Z,9Z,12Z,15Z,18Z)-3-Oxotetracosapentaenoyl-CoA + NADH + H+ (R07952, EC 1.1.1.-). Catalysed by (3R)-3-hydroxyacyl-CoA dehydrogenase / 3a,7a,12a-trihydroxy-5b-cholest-24-enoyl-CoA hydratase / enoyl-CoA hydratase 2: HSD17B4.
(8) (6Z,9Z,12Z,15Z,18Z)-3-Oxotetracosapentaenoyl-CoA => (4Z,7Z,10Z,13Z,16Z)-Docosapentaenoyl-CoA. (4Z,7Z,10Z,13Z,16Z)-Docosapentaenoyl-CoA + Acetyl-CoA <=> CoA + (6Z,9Z,12Z,15Z,18Z)-3-Oxotetracosapentaenoyl-CoA (R07953, EC 2.3.1.16, 2.3.1.176). Catalysed by acetyl-CoA acyltransferase 1: ACAA1; sterol carrier protein 2: SCP2.

Fatty acid biosynthesis, initiation (module M00082, complete in this genome):
(1) Acetyl-CoA => Malonyl-CoA. ATP + Acetyl-CoA + HCO3- <=> ADP + Orthophosphate + Malonyl-CoA (R00742, EC 6.4.1.2). Catalysed by acetyl-CoA carboxylase / biotin carboxylase 1: ACACA (112316193).
(2) Malonyl-CoA => Malonyl-[acyl-carrier protein]. Malonyl-CoA + Acyl-carrier protein <=> CoA + Malonyl-[acyl-carrier protein] (R01626, EC 2.3.1.39, 2.3.1.85). Catalysed by [acyl-carrier-protein] S-malonyltransferase: MCAT (112322034); fatty acid synthase, animal type: FASN.
(3) From the substrate of step 1: Acetyl-CoA => Acetyl-[acyl-carrier protein]. Acetyl-CoA + Acyl-carrier protein <=> CoA + Acetyl-[acyl-carrier protein] (R01624, EC 2.3.1.85). Catalysed by fatty acid synthase, animal type: FASN.
(4) Acetyl-[acyl-carrier protein] + Malonyl-[acyl-carrier protein] => Acetoacetyl-[acp]. Reaction R04355 (FASN, OXSM), as in step 1 of module M00083.

Further reactions:
Hexadecanoic acid => Palmitoyl-CoA. ATP + Hexadecanoic acid + CoA <=> AMP + Palmitoyl-CoA + Diphosphate (R01280, EC 6.2.1.3). Catalysed by long-chain-fatty-acid---CoA ligase: ACSL4 (112296846), ACSL5 (112300314), ACSL6 (112301613), ACSL1 (112306712), ACSL3 (112308046); long-chain-fatty-acid---CoA ligase: ACSBG1 (112305988), ACSBG2 (112312255).
Hexadecanoyl-[acp] => Hexadecanoic acid. Hexadecanoyl-[acp] + H2O <=> Acyl-carrier protein + Hexadecanoic acid (R01706, EC 2.3.1.85). Catalysed by fatty acid synthase, animal type: FASN.
Hexadecanoyl-[acp] => 3-Oxostearoyl-[acp]. Hexadecanoyl-[acp] + Malonyl-[acyl-carrier protein] <=> 3-Oxostearoyl-[acp] + Acyl-carrier protein + CO2 (R07762, EC 2.3.1.179, 2.3.1.199). Catalysed by 3-oxoacyl-[acyl-carrier-protein] synthase II: OXSM; elongation of very long chain fatty acids protein 6: ELOVL6 (112296252).
Palmitoyl-CoA => Hexadecanoic acid. Palmitoyl-CoA + H2O <=> CoA + Hexadecanoic acid (R01274, EC 3.1.2.22). Catalysed by palmitoyl-protein thioesterase: PPT1 (112299191), PPT2 (112302223).
Palmitoyl-CoA => 3-Oxostearoyl-CoA. Malonyl-CoA + Palmitoyl-CoA <=> 3-Oxostearoyl-CoA + CoA + CO2 (R07758, EC 2.3.1.199). Catalysed by elongation of very long chain fatty acids protein 6: ELOVL6.
3-Oxostearoyl-CoA => 3-Hydroxyoctadecanoyl-CoA. 3-Oxostearoyl-CoA + NADPH + H+ <=> 3-Hydroxyoctadecanoyl-CoA + NADP+ (R07759, EC 1.1.1.330). Catalysed by 17beta-estradiol 17-dehydrogenase / very-long-chain 3-oxoacyl-CoA reductase: HSD17B12 (112303253), 112312939.
3-Hydroxyoctadecanoyl-CoA => (2E)-Octadecenoyl-CoA. 3-Hydroxyoctadecanoyl-CoA <=> (2E)-Octadecenoyl-CoA + H2O (R07760, EC 4.2.1.134). Catalysed by very-long-chain (3R)-3-hydroxyacyl-CoA dehydratase: HACD4 (112302802), HACD3 (112311450), HACD1 (112318835), HACD2 (112320510).
(2E)-Octadecenoyl-CoA => Stearoyl-CoA. (2E)-Octadecenoyl-CoA + NADPH + H+ <=> Stearoyl-CoA + NADP+ (R07761, EC 1.3.1.93). Catalysed by very-long-chain enoyl-CoA reductase: TECR (112301386).
Links Stearoyl-CoA and Oleoyl-CoA. Stearoyl-CoA + 2 Ferrocytochrome b5 + Oxygen + 2 H+ <=> Oleoyl-CoA + 2 Ferricytochrome b5 + 2 H2O (R02222, EC 1.14.19.1). Catalysed by stearoyl-CoA desaturase (Delta-9 desaturase): SCD (112300391), SCD5 (112317790).
Linoleoyl-CoA => gamma-Linolenoyl-CoA. Linoleoyl-CoA + 2 Ferrocytochrome b5 + Oxygen + 2 H+ <=> gamma-Linolenoyl-CoA + 2 Ferricytochrome b5 + 2 H2O (R03814, EC 1.14.19.3). Catalysed by acyl-CoA 6-desaturase (Delta-6 desaturase): FADS2 (112317237).
(9Z,12Z,15Z)-Octadecatrienoyl-CoA => (6Z,9Z,12Z,15Z)-Octadecatetraenoyl-CoA. (9Z,12Z,15Z)-Octadecatrienoyl-CoA + 2 Ferrocytochrome b5 + Oxygen + 2 H+ <=> (6Z,9Z,12Z,15Z)-Octadecatetraenoyl-CoA + 2 Ferricytochrome b5 + 2 H2O (R07933, EC 1.14.19.3). Catalysed by acyl-CoA 6-desaturase (Delta-6 desaturase): FADS2.
Oleoyl-CoA => (6Z,9Z)-Octadecadienoyl-CoA. Oleoyl-CoA + 2 Ferrocytochrome b5 + Oxygen + 2 H+ <=> (6Z,9Z)-Octadecadienoyl-CoA + 2 Ferricytochrome b5 + 2 H2O (R12167, EC 1.14.19.3). Catalysed by acyl-CoA 6-desaturase (Delta-6 desaturase): FADS2.
L-Palmitoylcarnitine => Palmitoyl-CoA. Palmitoyl-CoA + L-Carnitine <=> CoA + L-Palmitoylcarnitine (R01923, EC 2.3.1.21). Catalysed by carnitine O-palmitoyltransferase 1, liver isoform: CPT1A (112317040); carnitine O-palmitoyltransferase 2: CPT2 (112314640); carnitine O-palmitoyltransferase 1, muscle isoform: CPT1B (112321760); carnitine O-palmitoyltransferase 1, brain isoform: CPT1C (112310167).
(9Z,12Z,15Z,18Z,21Z)-Tetracosapentaenoyl-CoA => (6Z,9Z,12Z,15Z,18Z,21Z)-Tetracosahexaenoyl-CoA. (9Z,12Z,15Z,18Z,21Z)-Tetracosapentaenoyl-CoA + 2 Ferrocytochrome b5 + Oxygen + 2 H+ <=> (6Z,9Z,12Z,15Z,18Z,21Z)-Tetracosahexaenoyl-CoA + 2 Ferricytochrome b5 + 2 H2O (R11110, EC 1.14.19.3). Catalysed by acyl-CoA 6-desaturase (Delta-6 desaturase): FADS2.
(9Z,12Z,15Z,18Z)-Tetracosatetraenoyl-CoA => (6Z,9Z,12Z,15Z,18Z)-Tetracosapentaenoyl-CoA. (9Z,12Z,15Z,18Z)-Tetracosatetraenoyl-CoA + 2 Ferrocytochrome b5 + Oxygen + 2 H+ <=> (6Z,9Z,12Z,15Z,18Z)-Tetracosapentaenoyl-CoA + 2 Ferricytochrome b5 + 2 H2O (R11111, EC 1.14.19.3). Catalysed by acyl-CoA 6-desaturase (Delta-6 desaturase): FADS2.
Icosenoyl-CoA => (8Z,11Z)-Icosadienoyl-CoA. Icosenoyl-CoA + 2 Ferrocytochrome b5 + Oxygen + 2 H+ <=> (8Z,11Z)-Icosadienoyl-CoA + 2 Ferricytochrome b5 + 2 H2O (R12168, EC 1.14.19.3). Catalysed by acyl-CoA 6-desaturase (Delta-6 desaturase): FADS2.
(8Z,11Z)-Icosadienoyl-CoA => (5Z,8Z,11Z)-Icosatrienoyl-CoA. (8Z,11Z)-Icosadienoyl-CoA + 2 Ferrocytochrome b5 + Oxygen + 2 H+ <=> (5Z,8Z,11Z)-Icosatrienoyl-CoA + 2 Ferricytochrome b5 + 2 H2O (R12169, EC 1.14.19.44). Catalysed by acyl-CoA (8-3)-desaturase (Delta-5 desaturase): FADS1 (112317234).
(11Z,14Z,17Z)-Icosatrienoyl-CoA => (8Z,11Z,14Z,17Z)-Icosatetraenoyl-CoA. (11Z,14Z,17Z)-Icosatrienoyl-CoA + 2 Ferrocytochrome b5 + Oxygen + 2 H+ <=> (8Z,11Z,14Z,17Z)-Icosatetraenoyl-CoA + 2 Ferricytochrome b5 + 2 H2O (R12170, EC 1.14.19.3). Catalysed by acyl-CoA 6-desaturase (Delta-6 desaturase): FADS2.
(8Z,11Z,14Z,17Z)-Icosatetraenoyl-CoA => (5Z,8Z,11Z,14Z,17Z)-Icosapentaenoyl-CoA. (8Z,11Z,14Z,17Z)-Icosatetraenoyl-CoA + 2 Ferrocytochrome b5 + Oxygen + 2 H+ <=> (5Z,8Z,11Z,14Z,17Z)-Icosapentaenoyl-CoA + 2 Ferricytochrome b5 + 2 H2O (R11060, EC 1.14.19.44). Catalysed by acyl-CoA (8-3)-desaturase (Delta-5 desaturase): FADS1.
(11Z,14Z)-Icosadienoyl-CoA => 8,11,14-Eicosatrienoyl-CoA. (11Z,14Z)-Icosadienoyl-CoA + 2 Ferrocytochrome b5 + Oxygen + 2 H+ <=> 8,11,14-Eicosatrienoyl-CoA + 2 Ferricytochrome b5 + 2 H2O (R12171, EC 1.14.19.3). Catalysed by acyl-CoA 6-desaturase (Delta-6 desaturase): FADS2.
8,11,14-Eicosatrienoyl-CoA => Arachidonyl-CoA. 8,11,14-Eicosatrienoyl-CoA + 2 Ferrocytochrome b5 + Oxygen + 2 H+ <=> Arachidonyl-CoA + 2 Ferricytochrome b5 + 2 H2O (R11059, EC 1.14.19.44). Catalysed by acyl-CoA (8-3)-desaturase (Delta-5 desaturase): FADS1.
Malonate => Malonyl-CoA. ATP + Malonate + CoA <=> AMP + Diphosphate + Malonyl-CoA (R12300, EC 6.2.1.76, 6.2.1.-). Catalysed by malonyl-CoA/methylmalonyl-CoA synthetase: ACSF3 (112300687).

Other genes on the map:
ELOVL2 (112309242): elongation of very long chain fatty acids protein 2 [K10205; EC 2.3.1.199]
ELOVL5 (112302283): elongation of very long chain fatty acids protein 5 isoform X1 [K10244; EC 2.3.1.199]
ELOVL1 (112314592): elongation of very long chain fatty acids protein 1 isoform X1 [K10247; EC 2.3.1.199]
ELOVL3 (112300465): elongation of very long chain fatty acids protein 3 [K10248; EC 2.3.1.199]
ELOVL4 (112319333): elongation of very long chain fatty acids protein 4 [K10249; EC 2.3.1.199]
ELOVL7 (112321022): elongation of very long chain fatty acids protein 7 [K10250; EC 2.3.1.199]
HSD17B8 (112302215): estradiol 17-beta-dehydrogenase 8 [K13370; EC 1.1.1.62, 1.1.1.239]

Modules complete in this genome:
beta-Oxidation, acyl-CoA synthesis (M00086)
Fatty acid elongation in endoplasmic reticulum (M00415)
Fatty acid biosynthesis, initiation (M00082)
Fatty acid biosynthesis, elongation (M00083)
Fatty acid elongation in mitochondria (M00085)
beta-Oxidation (M00087)
beta-Oxidation, peroxisome, VLCFA (M00861)
Fatty acid biosynthesis in mitochondria, animals (M00873)
